One subsystem of blankName (kaist-sbml/BtaSBML2964), a genome-scale metabolic model of Homo sapiens: 523 reactions and 68 genes (part 2 of 3).

187. Acyl-CoA Oxidase, EC 1.3.3.6
   lauroyl-CoA + ubiquinone -> (2E)-dodecenoyl-CoA + ubiquinol  (mitochondria)
   Genes: ACOX1 or ACOX3
   Evidence: PMID 17603022, 1774065, 3597357, 6240978, 7876265

188. Fatty Acid Beta Oxidation (C12->C10), Mitochondrial
   CoA + FAD + H2O + lauroyl-CoA + NAD+ -> acetyl-CoA + decanoyl-CoA + FADH2 + H+ + NADH  (mitochondria)
   Genes: ACADM or HADH or ECHS1 or ACAA2
   Evidence: PMID 20195903, 20490924, 17143551

189. Trans-Dec-2-Enoyl Coenzyme A Reductase, EC 1.3.1.38
   decanoyl-CoA + NADP+ <-> (2E)-decenoyl-CoA + H+ + NADPH  (mitochondria)
   Genes: MECR or PECR
   Evidence: PMID 12654921

190. Fatty Acid Beta Oxidation (C10:1->C8), Mitochondrial
   (2E)-decenoyl-CoA + CoA + H2O + NAD+ -> acetyl-CoA + H+ + NADH + octanoyl-CoA  (mitochondria)
   Genes: HADH or ECHS1 or ACAA2
   Evidence: PMID 20195903, 20490924, 17143551

191. Acyl-CoA Oxidase, EC 1.3.3.6
   decanoyl-CoA + ubiquinone -> (2E)-decenoyl-CoA + ubiquinol  (mitochondria)
   Genes: ACOX1 or ACOX3
   Evidence: PMID 17603022, 1774065, 3597357, 6240978, 7876265

192. Fatty Acid Beta Oxidation (C10->Ohc10), Mitochondrial
   decanoyl-CoA + FAD + H2O -> (S)-hydroxydecanoyl-CoA + FADH2  (mitochondria)
   Genes: ACADM or ECHS1
   Evidence: PMID 1730577, 1912723, 7318031

193. Transport of (S)-3-Hydroxydecanoyl Coenzyme A from Mitochondria into the Cytosol
   (S)-hydroxydecanoyl-CoA [mitochondria] <-> (S)-hydroxydecanoyl-CoA [cytosol]
   Genes: DBI
   Evidence: PMID 20511713, 11859412, 16908521, 8001684

194. Fatty Acid Beta Oxidation (C10->C8), Mitochondrial
   CoA + decanoyl-CoA + FAD + H2O + NAD+ -> acetyl-CoA + FADH2 + H+ + NADH + octanoyl-CoA  (mitochondria)
   Genes: ACADM or HADH or ECHS1 or ACAA2
   Evidence: PMID 20195903, 20490924, 17143551

195. Fatty Acid Beta Oxidation (C12->Ohc12), Mitochondrial
   FAD + H2O + lauroyl-CoA -> (S)-3-hydroxydodecanoyl-CoA + FADH2  (mitochondria)
   Genes: ACADM or ECHS1
   Evidence: PMID 1730577

196. Transport of (S)-3-Hydroxydodecanoyl Coenzyme A from Mitochondria into the Cytosol
   (S)-3-hydroxydodecanoyl-CoA [mitochondria] <-> (S)-3-hydroxydodecanoyl-CoA [cytosol]
   Genes: DBI
   Evidence: PMID 20511713, 11859412, 16908521, 8001684

197. Fatty Acid Beta Oxidation (C14->C14Oh), Mitochondrial
   FAD + H2O + myristoyl-CoA -> (S)-3-hydroxytetradecanoyl-CoA + FADH2  (mitochondria)
   Genes: ACADVL or HADHA
   Evidence: PMID 11427448

198. Transport of (S)-3-Hydroxytetradecanoyl Coenzyme A from Mitochondria into the Cytosol
   (S)-3-hydroxytetradecanoyl-CoA [mitochondria] <-> (S)-3-hydroxytetradecanoyl-CoA [cytosol]
   Genes: DBI
   Evidence: PMID 20511713, 11859412, 16908521, 8001684

199. Fatty Acid Beta Oxidation (C16->C16Oh), Mitochondrial
   FAD + H2O + palmitoyl-CoA -> FADH2 + 3-Hydroxyhexadecanoyl Coenzyme A  (mitochondria)
   Genes: ACADVL or HADHA
   Evidence: PMID 9510849, 10657369

200. Transport of 3-Hydroxyhexadecanoylcoa from Mitochondria into the Cytosol
   3-Hydroxyhexadecanoyl Coenzyme A [mitochondria] <-> 3-Hydroxyhexadecanoyl Coenzyme A [cytosol]
   Genes: DBI
   Evidence: PMID 20511713, 11859412, 16908521, 8001684

201. Fatty Acid Beta Oxidation (C18->C18Oh), Mitochondrial
   FAD + H2O + stearoyl-CoA -> FADH2 + (S)-3-Hydroxyoctadecanoyl Coenzyme A  (mitochondria)
   Genes: ACADVL or HADHA
   Evidence: PMID 11751554

202. Transport of (S)-3-Hydroxyoctadecanoyl Coenzyme A from Mitochondria into the Cytosol
   (S)-3-Hydroxyoctadecanoyl Coenzyme A [mitochondria] <-> (S)-3-Hydroxyoctadecanoyl Coenzyme A [cytosol]
   Genes: DBI
   Evidence: PMID 20511713, 11859412, 16908521, 8001684

203. Beta Oxidation of Fatty Acid, EC 4.2.1.74
   CoA + dihomo-gamma-linolenoyl-CoA + FAD + H2O + NAD+ -> acetyl-CoA + FADH2 + gamma-linolenoyl-CoA + H+ + NADH  (mitochondria)
   Genes: ACADM or ACADS

204. Beta Oxidation of Fatty Acid, EC 4.2.1.74
   5 CoA + gamma-linolenoyl-CoA + 5 H2O + 5 NAD+ + 2 O2 -> 5 acetyl-CoA + 5 H+ + 2 H2O2 + 5 NADH + octanoyl-CoA  (mitochondria)
   Genes: ACADM or ACADS

205. Fatty Acid Beta Oxidation (C18:3->C16:3), Mitochondrial
   CoA + FAD + gamma-linolenoyl-CoA + H2O + NAD+ -> acetyl-CoA + FADH2 + H+ + NADH + 4,7,10-Hexadecatrienoyl Coenzyme A  (mitochondria)
   Genes: (HADHB and HADHA) or ACADVL
   Evidence: PMID 20195903, 20490924, 17143551

206. Fatty Acid Beta Oxidation (C16:3->C16:4), Mitochondrial
   FAD + 4,7,10-Hexadecatrienoyl Coenzyme A -> FADH2 + 2,4,7,10-Hexadecatetraenoyl Coenzyme A  (mitochondria)
   Genes: ACADVL
   Evidence: PMID 17374501

207. Fatty Acid Beta Oxidation (C16:4->C16:3), Mitochondrial
   H+ + NADPH + 2,4,7,10-Hexadecatetraenoyl Coenzyme A -> NADP+ + 3,7,10-Hexadecatrienoyl Coenzyme A  (mitochondria)
   Genes: DECR1
   Evidence: PMID 7818482

208. Isomerization (C16:3), Mitochondrial
   3,7,10-Hexadecatrienoyl Coenzyme A -> 2,7,10-Hexadecatrienoyl Coenzyme A  (mitochondria)
   Genes: ECI1
   Evidence: PMID 15351645

209. Fatty Acid Beta Oxidation (C16:3->C14:2), Mitochondrial
   CoA + H2O + NAD+ + 2,7,10-Hexadecatrienoyl Coenzyme A -> acetyl-CoA + H+ + NADH + 5,8-Tetradecadienoyl Coenzyme A  (mitochondria)
   Genes: HADHB and HADHA
   Evidence: PMID 20195903, 20490924, 17143551

210. Fatty Acid Beta Oxidation (C14:2->C12:2), Mitochondrial
   CoA + FAD + H2O + NAD+ + 5,8-Tetradecadienoyl Coenzyme A -> acetyl-CoA + FADH2 + H+ + NADH + 3,6-Dodecadienoyl Coenzyme A  (mitochondria)
   Genes: (HADHB and HADHA) or ACADVL
   Evidence: PMID 20195903, 20490924, 17143551

211. Isomerization (C12:2), Mitochondrial
   3,6-Dodecadienoyl Coenzyme A -> 2,6-Dodecadienoyl Coenzyme A  (mitochondria)
   Genes: ECI1
   Evidence: PMID 15351645

212. Fatty Acid Beta Oxidation (C12:2->C10:1), Mitochondrial
   CoA + H2O + NAD+ + 2,6-Dodecadienoyl Coenzyme A -> 4-cis-decenoyl-CoA + acetyl-CoA + H+ + NADH  (mitochondria)
   Genes: HADH or ECHS1 or ACAA2
   Evidence: PMID 20195903, 20490924, 17143551

213. Acyl Coenzyme A Oxidase, EC 1.3.3.6
   4-cis-decenoyl-CoA + O2 -> 2-trans-4-cis-decadienoyl-CoA + H2O2  (mitochondria)
   Genes: ACOX1
   Evidence: PMID 11356164, 7775433

214. Reduction (C10:2->C10:1), Mitochondrial
   2-trans-4-cis-decadienoyl-CoA + H+ + NADPH -> NADP+ + trans-3-decenoyl-CoA  (mitochondria)
   Genes: DECR1
   Evidence: PMID 7818482

215. Beta Oxidation Fatty Acid, EC 4.2.1.74
   (8Z,11Z,14Z,17Z)-eicosatetraenoyl-CoA + CoA + FAD + H2O + NAD+ -> (6Z,9Z,12Z,15Z)-octadecatetraenoyl-CoA + acetyl-CoA + FADH2 + H+ + NADH  (mitochondria)
   Genes: ACADM or ACADS

216. Beta Oxidation of Fatty Acid, EC 4.2.1.74
   (6Z,9Z,12Z,15Z)-octadecatetraenoyl-CoA + 5 CoA + FAD + 5 H2O + 5 NAD+ -> 5 acetyl-CoA + FADH2 + 5 H+ + 5 NADH + octanoyl-CoA  (mitochondria)
   Genes: ACADM or ACADS

217. Fatty Acid Beta Oxidation (C18:4->C16:4), Mitochondrial
   (6Z,9Z,12Z,15Z)-octadecatetraenoyl-CoA + CoA + FAD + H2O + NAD+ -> acetyl-CoA + FADH2 + H+ + NADH + 4,7,10,13-Hexadecatetraenoyl Coenzyme A  (mitochondria)
   Genes: (HADHB and HADHA) or ACADVL
   Evidence: PMID 20195903, 20490924, 17143551

218. Fatty Acid Beta Oxidation (C16:4->C16:5), Mitochondrial
   FAD + 4,7,10,13-Hexadecatetraenoyl Coenzyme A -> FADH2 + 2,4,7,10,13-Hexadecapentaenoyl Coenzyme A  (mitochondria)
   Genes: ACADVL
   Evidence: PMID 17374501

219. Fatty Acid Beta Oxidation (C16:5->C16:4), Mitochondrial
   H+ + NADPH + 2,4,7,10,13-Hexadecapentaenoyl Coenzyme A -> NADP+ + 3,7,10,13-Hexadecatetraenoyl Coenzyme A  (mitochondria)
   Genes: DECR1
   Evidence: PMID 7818482

220. Isomerization (C16:4), Mitochondrial
   3,7,10,13-Hexadecatetraenoyl Coenzyme A -> 2,7,10,13-Hexadecatetraenoyl Coenzyme A  (mitochondria)
   Genes: ECI1
   Evidence: PMID 15351645

221. Fatty Acid Beta Oxidation (C16:4->C14:3), Mitochondrial
   CoA + H2O + NAD+ + 2,7,10,13-Hexadecatetraenoyl Coenzyme A -> acetyl-CoA + H+ + NADH + 5,8,11-Tetradecatrienoyl Coenzyme A  (mitochondria)
   Genes: HADHB and HADHA
   Evidence: PMID 20195903, 20490924, 17143551

222. Beta Oxidation of Long Chain Fatty Acid, EC 4.2.1.74
   (7Z,10Z,13Z,16Z)-docosatetraenoyl-CoA + CoA + FAD + H2O + NAD+ -> acetyl-CoA + arachidonyl-CoA + FADH2 + H+ + NADH  (mitochondria)
   Genes: ACADM or ACADS

223. Beta Oxidation of Long Chain Fatty Acid, EC 1.3.99.3
   arachidonyl-CoA + 9 CoA + 5 FAD + 9 H2O + 9 NAD+ -> 10 acetyl-CoA + 5 FADH2 + 9 H+ + 9 NADH  (mitochondria)
   Genes: ACADM or ACADS
   Evidence: PMID 2565344, 3035565

224. Acyl Coenzyme A Oxidase, EC 1.3.3.6
   arachidonyl-CoA + O2 -> 2-trans-cis,cis,cis,cis-4,8,11,14-eicosapentaenoyl-CoA + H2O2  (mitochondria)
   Genes: ACOX1
   Evidence: PMID 10407780, 7775433

225. Beta Oxidation of Long Chain Fatty Acid, EC 4.2.1.74
   (4Z,7Z,10Z,13Z,16Z)-docosapentaenoyl-CoA + CoA + H2O + NAD+ + O2 -> (5Z,8Z,11Z,14Z,17Z)-eicosapentaenoyl-CoA + acetyl-CoA + H+ + H2O2 + NADH  (mitochondria)
   Genes: ACADM or ACADS

226. Beta Oxidation of Fatty Acid, EC 4.2.1.74
   (5Z,8Z,11Z,14Z,17Z)-eicosapentaenoyl-CoA + CoA + H2O + NAD+ -> (6Z,9Z,12Z,15Z)-octadecatetraenoyl-CoA + acetyl-CoA + H+ + NADH  (mitochondria)
   Genes: ACADM or ACADS

227. Beta Oxidation of Long Chain Fatty Acid, EC 4.2.1.74
   (4Z,7Z,10Z,13Z,16Z,19Z)-docosahexaenoyl-CoA + CoA + H2O + NAD+ -> (5Z,8Z,11Z,14Z,17Z)-eicosapentaenoyl-CoA + acetyl-CoA + H+ + NADH  (mitochondria)
   Genes: ACADM or ACADS
   Evidence: PMID 2565344, 3035565

228. Beta Oxidation of Long Chain Fatty Acid, EC 4.2.1.74
   (15Z)-tetracosenoyl-CoA + 3 CoA + 3 H2O + 3 NAD+ + 3 O2 -> 3 acetyl-CoA + 3 H+ + 3 H2O2 + 3 NADH + oleoyl-CoA  (peroxisome)
   Genes: HSD17B4 or ACAA1 or EHHADH or ACOX1

229. Beta Oxidation of Long Chain Fatty Acid, EC 4.2.1.74
   (9Z,12Z,15Z,18Z)-tetracosatetraenoyl-CoA + CoA + H2O + NAD+ + O2 -> acetyl-CoA + H+ + H2O2 + NADH + (7Z,10Z,13Z,16Z)-docosatetraenoyl-CoA  (peroxisome)
   Genes: HSD17B4 or ACAA1 or EHHADH or ACOX1

230. Beta Oxidation of Long Chain Fatty Acid, EC 4.2.1.74
   (9Z,12Z,15Z,18Z,21Z)-tetracosapentaenoyl-CoA + CoA + H2O + NAD+ + O2 -> acetyl-CoA + H+ + H2O2 + NADH + (7Z,10Z,13Z,16Z,19Z)-docosapentaenoyl-CoA  (peroxisome)
   Genes: HSD17B4 or ACAA1 or EHHADH or ACOX1

231. Beta Oxidation of Long Chain Fatty Acid, EC 4.2.1.74
   (6Z,9Z,12Z,15Z,18Z)-tetracosapentaenoyl-CoA + CoA + H2O + NAD+ + O2 -> (4Z,7Z,10Z,13Z,16Z)-docosapentaenoyl-CoA + acetyl-CoA + H+ + H2O2 + NADH  (peroxisome)
   Genes: HSD17B4 or ACAA1 or EHHADH or ACOX1

232. Beta Oxidation of Long Chain Fatty Acid, EC 4.2.1.74
   (4Z,7Z,10Z,13Z,16Z)-docosapentaenoyl-CoA + CoA + H2O + NAD+ + O2 -> acetyl-CoA + H+ + H2O2 + NADH + (5Z,8Z,11Z,14Z,17Z)-eicosapentaenoyl-CoA  (peroxisome)
   Genes: HSD17B4 or ACAA1 or EHHADH or ACOX1

233. Beta Oxidation of Long Chain Fatty Acid, EC 4.2.1.74
   CoA + H2O + NAD+ + (5Z,8Z,11Z,14Z,17Z)-eicosapentaenoyl-CoA -> acetyl-CoA + H+ + NADH + (6Z,9Z,12Z,15Z)-octadecatetraenoyl-CoA  (peroxisome)
   Genes: HSD17B4 or ACAA1 or EHHADH or ACOX1

234. Beta Oxidation of Long Chain Fatty Acid, EC 4.2.1.74
   5 CoA + 5 H2O + 5 NAD+ + O2 + (6Z,9Z,12Z,15Z)-octadecatetraenoyl-CoA -> 5 acetyl-CoA + 5 H+ + H2O2 + 5 NADH + octanoyl-CoA  (peroxisome)
   Genes: HSD17B4 or ACAA1 or EHHADH or ACOX1

235. Fatty Acid Beta Oxidation (C18:4->C16:4), Peroxisomal
   CoA + H2O + NAD+ + O2 + (6Z,9Z,12Z,15Z)-octadecatetraenoyl-CoA -> acetyl-CoA + H+ + H2O2 + NADH + 4,7,10,13-Hexadecatetraenoyl Coenzyme A  (peroxisome)
   Genes: HSD17B4 or ACAA1 or EHHADH or ACOX1
   Evidence: PMID 20558530

236. Fatty Acid Beta Oxidation (C16:4->C16:5), Peroxisomal
   O2 + 4,7,10,13-Hexadecatetraenoyl Coenzyme A -> H2O2 + 2,4,7,10,13-Hexadecapentaenoyl Coenzyme A  (peroxisome)
   Genes: ACOX1
   Evidence: PMID 18536048, 17458872

237. Fatty Acid Beta Oxidation (C16:5->C16:4), Peroxisomal
   H+ + NADPH + 2,4,7,10,13-Hexadecapentaenoyl Coenzyme A -> NADP+ + 3,7,10,13-Hexadecatetraenoyl Coenzyme A  (peroxisome)
   Genes: DECR2
   Evidence: PMID 11514237

238. Isomerization (C16:4), Peroxisomal
   3,7,10,13-Hexadecatetraenoyl Coenzyme A -> 2,7,10,13-Hexadecatetraenoyl Coenzyme A  (peroxisome)
   Genes: EHHADH or ECI2
   Evidence: PMID 1495956, 2303409, 10419495, 3582650

239. Fatty Acid Beta Oxidation (C16:4->C14:3), Peroxisomal
   CoA + H2O + NAD+ + 2,7,10,13-Hexadecatetraenoyl Coenzyme A -> acetyl-CoA + H+ + NADH + 5,8,11-Tetradecatrienoyl Coenzyme A  (peroxisome)
   Genes: HSD17B4 or ACAA1 or EHHADH
   Evidence: PMID 7876265, 20558530

240. Fatty Acid Beta Oxidation (C14:3->C12:3), Peroxisomal
   CoA + H2O + NAD+ + O2 + 5,8,11-Tetradecatrienoyl Coenzyme A -> acetyl-CoA + H+ + H2O2 + NADH + 3,6,9-Dodecatrienoyl Coenzyme A  (peroxisome)
   Genes: HSD17B4 or ACAA1 or EHHADH or ACOX1
   Evidence: PMID 20558530

241. Isomerization (C12:3), Peroxisomal
   3,6,9-Dodecatrienoyl Coenzyme A -> 2,6,9-Dodecatrienoyl Coenzyme A  (peroxisome)
   Genes: EHHADH or ECI2
   Evidence: PMID 1495956, 2303409, 10419495, 3582650

242. Fatty Acid Beta Oxidation (C12:3->C10:2), Peroxisomal
   CoA + H2O + NAD+ + 2,6,9-Dodecatrienoyl Coenzyme A -> acetyl-CoA + H+ + NADH + 4,7-Decadienoyl Coenzyme A  (peroxisome)
   Genes: HSD17B4 or ACAA1 or EHHADH
   Evidence: PMID 20558530, 20064629

243. Fatty Acid Beta Oxidation (C10:2->C10:3), Peroxisomal
   O2 + 4,7-Decadienoyl Coenzyme A -> H2O2 + 2,4,7-Decatrienoyl Coenzyme A  (peroxisome)
   Genes: ACOX1
   Evidence: PMID 18536048, 17458872

244. Fatty Acid Beta Oxidation (C10:3->C10:2), Peroxisomal
   H+ + NADPH + 2,4,7-Decatrienoyl Coenzyme A -> NADP+ + 3,7-Decadienoyl Coenzyme A  (peroxisome)
   Genes: DECR2
   Evidence: PMID 11514237

245. Isomerization (C10:2), Peroxisomal
   3,7-Decadienoyl Coenzyme A -> 2,7-Decadienoyl Coenzyme A  (peroxisome)
   Genes: EHHADH or ECI2
   Evidence: PMID 1495956, 2303409, 10419495, 3582650

246. Fatty Acid Beta Oxidation (C10:2->C8:1), Peroxisomal
   CoA + H2O + NAD+ + 2,7-Decadienoyl Coenzyme A -> acetyl-CoA + H+ + NADH + 5-Octenoyl Coenzyme A  (peroxisome)
   Genes: HSD17B4 or ACAA1 or EHHADH
   Evidence: PMID 20558530

247. Fatty Acid Beta Oxidation (C8:1->C6:1), Peroxisomal
   CoA + H2O + NAD+ + O2 + 5-Octenoyl Coenzyme A -> acetyl-CoA + H+ + H2O2 + NADH + 3-Hexenoyl Coenzyme A  (peroxisome)
   Genes: HSD17B4 or ACAA1 or EHHADH or ACOX1
   Evidence: PMID 20558530

248. Isomerization (C6:1), Peroxisomal
   3-Hexenoyl Coenzyme A -> (2E)-hexenoyl-CoA  (peroxisome)
   Genes: EHHADH or ECI2
   Evidence: PMID 1495956, 2303409, 10419495, 3582650

249. Fatty Acid Beta Oxidation (C6:1->C4:0), Peroxisomal
   (2E)-hexenoyl-CoA + CoA + H2O + NAD+ -> acetyl-CoA + butyryl-CoA + H+ + NADH  (peroxisome)
   Genes: HSD17B4 or ACAA1 or EHHADH
   Evidence: PMID 20064629

250. Fatty Acid Beta Oxidation (C22:5->C22:6), Peroxisomal
   (4Z,7Z,10Z,13Z,16Z)-docosapentaenoyl-CoA + O2 -> H2O2 + 2,4,7,10,13,16-Docosahexenoyl Coenzyme A  (peroxisome)
   Genes: ACOX1
   Evidence: PMID 18536048, 17458872

251. Fatty Acid Beta Oxidation (C22:6->C22:5), Peroxisomal
   H+ + NADPH + 2,4,7,10,13,16-Docosahexenoyl Coenzyme A -> NADP+ + 3,7,10,13,16-Docosapentenoyl Coenzyme A  (peroxisome)
   Genes: DECR2
   Evidence: PMID 11514237

252. Isomerization (C22:5), Peroxisomal
   3,7,10,13,16-Docosapentenoyl Coenzyme A -> 2,7,10,13,16-Docosapentenoyl Coenzyme A  (peroxisome)
   Genes: EHHADH or ECI2
   Evidence: PMID 1495956, 2303409, 10419495, 3582650

253. Fatty Acid Beta Oxidation (C22:5->C20:4), Peroxisomal
   CoA + H2O + NAD+ + 2,7,10,13,16-Docosapentenoyl Coenzyme A -> acetyl-CoA + H+ + NADH + 5,8,11,14-Eicosatetraenoyl Coenzyme A  (peroxisome)
   Genes: HSD17B4 or ACAA1 or EHHADH
   Evidence: PMID 20064629

254. Fatty Acid Beta Oxidation (C20:4->C20:5), Peroxisomal
   O2 + 5,8,11,14-Eicosatetraenoyl Coenzyme A -> H2O2 + 2,5,8,11,14-Eicosapentaenoyl Coenzyme A  (peroxisome)
   Genes: ACOX1
   Evidence: PMID 18536048, 17458872

255. Fatty Acid Beta Oxidation (C20:5->C18:4), Peroxisomal
   CoA + H2O + NAD+ + 2,5,8,11,14-Eicosapentaenoyl Coenzyme A -> acetyl-CoA + H+ + NADH + 3,6,9,12-Octadecatetraenoyl Coenzyme A  (peroxisome)
   Genes: HSD17B4 or ACAA1 or EHHADH
   Evidence: PMID 20064629

256. Isomerization (C18:4), Peroxisomal
   3,6,9,12-Octadecatetraenoyl Coenzyme A -> 2,6,9,12-Octadecatetraenoyl Coenzyme A  (peroxisome)
   Genes: EHHADH or ECI2
   Evidence: PMID 1495956, 2303409, 10419495, 3582650

257. Fatty Acid Beta Oxidation (C18:4->C16:3), Peroxisomal
   CoA + H2O + NAD+ + 2,6,9,12-Octadecatetraenoyl Coenzyme A -> acetyl-CoA + H+ + NADH + 4,7,10-Hexadecatrienoyl Coenzyme A  (peroxisome)
   Genes: HSD17B4 or ACAA1 or EHHADH
   Evidence: PMID 20064629

258. Fatty Acid Beta Oxidation (C16:3->C16:4), Peroxisomal
   O2 + 4,7,10-Hexadecatrienoyl Coenzyme A -> H2O2 + 2,4,7,10-Hexadecatetraenoyl Coenzyme A  (peroxisome)
   Genes: ACOX1
   Evidence: PMID 18536048, 17458872

259. Fatty Acid Beta Oxidation (C16:4->C16:3), Peroxisomal
   H+ + NADPH + 2,4,7,10-Hexadecatetraenoyl Coenzyme A -> NADP+ + 3,7,10-Hexadecatrienoyl Coenzyme A  (peroxisome)
   Genes: DECR2
   Evidence: PMID 11514237

260. Isomerization (C16:3), Peroxisomal
   3,7,10-Hexadecatrienoyl Coenzyme A -> 2,7,10-Hexadecatrienoyl Coenzyme A  (peroxisome)
   Genes: EHHADH or ECI2
   Evidence: PMID 1495956, 2303409, 10419495, 3582650

261. Fatty Acid Beta Oxidation (C16:3->C14:2), Peroxisomal
   CoA + H2O + NAD+ + 2,7,10-Hexadecatrienoyl Coenzyme A -> acetyl-CoA + H+ + NADH + 5,8-Tetradecadienoyl Coenzyme A  (peroxisome)
   Genes: HSD17B4 or ACAA1 or EHHADH
   Evidence: PMID 20558530

262. Fatty Acid Beta Oxidation (C14:2->C12:2), Peroxisomal
   CoA + H2O + NAD+ + O2 + 5,8-Tetradecadienoyl Coenzyme A -> acetyl-CoA + H+ + H2O2 + NADH + 3,6-Dodecadienoyl Coenzyme A  (peroxisome)
   Genes: HSD17B4 or ACAA1 or EHHADH or ACOX1
   Evidence: PMID 20558530

263. Isomerization (C12:2), Peroxisomal
   3,6-Dodecadienoyl Coenzyme A -> 2,6-Dodecadienoyl Coenzyme A  (peroxisome)
   Genes: EHHADH or ECI2
   Evidence: PMID 1495956, 2303409, 10419495, 3582650

264. Fatty Acid Beta Oxidation (C12:2->C10:1), Peroxisomal
   CoA + H2O + NAD+ + 2,6-Dodecadienoyl Coenzyme A -> 4-cis-decenoyl-CoA + acetyl-CoA + H+ + NADH  (peroxisome)
   Genes: HSD17B4 or ACAA1 or EHHADH
   Evidence: PMID 20558530

265. MAR02818, EC 1.3.99.13
   4-cis-decenoyl-CoA + FAD -> 2-trans-4-cis-decadienoyl-CoA + FADH2  (peroxisome)
   Genes: ACOX1 or ACOX3
   Evidence: PMID 10407780, 11356167, 8973539

266. Fatty Acid Beta Oxidation (C10:2->C10:1), Peroxisomal
   2-trans-4-cis-decadienoyl-CoA + H+ + NADPH -> NADP+ + trans-3-decenoyl-CoA  (peroxisome)
   Genes: DECR2
   Evidence: PMID 11514237

267. Fatty Acid Beta Oxidation (C10:1->C10:2), Peroxisomal
   4-cis-decenoyl-CoA + O2 -> 2-trans-4-cis-decadienoyl-CoA + H2O2  (peroxisome)
   Genes: ACOX1
   Evidence: PMID 18536048, 17458872

268. Beta Oxidation of Long Chain Fatty Acid, EC 4.2.1.74
   (6Z,9Z,12Z,15Z,18Z,21Z)-tetracosahexaenoyl-CoA + CoA + H2O + NAD+ + O2 -> (4Z,7Z,10Z,13Z,16Z,19Z)-docosahexaenoyl-CoA + acetyl-CoA + H+ + H2O2 + NADH  (peroxisome)
   Genes: HSD17B4 or ACAA1 or EHHADH or ACOX1

269. Beta Oxidation of Long Chain Fatty Acid, EC 4.2.1.74
   (4Z,7Z,10Z,13Z,16Z,19Z)-docosahexaenoyl-CoA + CoA + H2O + NAD+ -> acetyl-CoA + H+ + NADH + (5Z,8Z,11Z,14Z,17Z)-eicosapentaenoyl-CoA  (peroxisome)
   Genes: HSD17B4 or ACAA1 or EHHADH or ACOX1

270. Beta Oxidation of Long Chain Fatty Acid, EC 4.2.1.74
   CoA + H2O + hexacosanoyl-CoA + NAD+ + O2 -> acetyl-CoA + H+ + H2O2 + NADH + tetracosanoyl-CoA  (peroxisome)
   Genes: HSD17B4 or ACAA1 or EHHADH or ACOX1

271. Beta Oxidation of Long Chain Fatty Acid, EC 4.2.1.74
   2 CoA + 2 H2O + 2 NAD+ + 2 O2 + tetracosanoyl-CoA -> 2 acetyl-CoA + eicosanoyl-CoA + 2 H+ + 2 H2O2 + 2 NADH  (peroxisome)
   Genes: HSD17B4 or ACAA1 or EHHADH or ACOX1

272. Beta Oxidation of Long Chain Fatty Acid, EC 4.2.1.74
   CoA + eicosanoyl-CoA + H2O + NAD+ + O2 -> acetyl-CoA + H+ + H2O2 + NADH + stearoyl-CoA  (peroxisome)
   Genes: HSD17B4 or ACAA1 or EHHADH or ACOX1

273. Beta Oxidation of Long Chain Fatty Acid, EC 2.3.1.16
   CoA + H2O + NAD+ + O2 + stearoyl-CoA -> acetyl-CoA + H+ + H2O2 + NADH + palmitoyl-CoA  (peroxisome)
   Genes: HSD17B4 or ACAA1 or EHHADH or ACOX1

274. Beta Oxidation of Long Chain Fatty Acid, EC 4.2.1.74
   4 CoA + 4 H2O + 4 NAD+ + 4 O2 + palmitoyl-CoA -> 4 acetyl-CoA + 4 H+ + 4 H2O2 + 4 NADH + octanoyl-CoA  (peroxisome)
   Genes: HSD17B4 or ACAA1 or EHHADH or ACOX1

275. Palmitoyl Coenzyme A:L-Carnitine O-Palmitoyltransferase, EC 2.3.1.21
   L-carnitine + palmitoyl-CoA <-> CoA + L-palmitoylcarnitine  (peroxisome)
   Genes: CPT2 or CPT1A
   Evidence: PMID 1735445, 1988962, 2355017, 6361812, 7892212

276. Fatty Acid Beta Oxidation (C16->C14), Peroxisomal
   CoA + H2O + NAD+ + O2 + palmitoyl-CoA -> acetyl-CoA + H+ + H2O2 + myristoyl-CoA + NADH  (peroxisome)
   Genes: HSD17B4 or ACAA1 or EHHADH or ACOX1
   Evidence: PMID 11411544, 7876265

277. Fatty Acid Beta Oxidation (C14->C12), Peroxisomal
   CoA + H2O + myristoyl-CoA + NAD+ + O2 -> acetyl-CoA + H+ + H2O2 + lauroyl-CoA + NADH  (peroxisome)
   Genes: HSD17B4 or ACAA1 or EHHADH or ACOX1
   Evidence: PMID 11411544

278. Fatty Acid Beta Oxidation (C12->C10), Peroxisomal
   CoA + H2O + lauroyl-CoA + NAD+ + O2 -> acetyl-CoA + decanoyl-CoA + H+ + H2O2 + NADH  (peroxisome)
   Genes: HSD17B4 or ACAA1 or EHHADH or ACOX1
   Evidence: PMID 11411544

279. Fatty Acid Beta Oxidation (C10->C8), Peroxisomal
   CoA + decanoyl-CoA + H2O + NAD+ + O2 -> acetyl-CoA + H+ + H2O2 + NADH + octanoyl-CoA  (peroxisome)
   Genes: HSD17B4 or ACAA1 or EHHADH or ACOX1
   Evidence: PMID 11411544

280. Fatty Acid Beta Oxidation (C24->C22), Peroxisomal
   CoA + H2O + NAD+ + O2 + tetracosanoyl-CoA -> acetyl-CoA + docosanoyl-CoA + H+ + H2O2 + NADH  (peroxisome)
   Genes: HSD17B4 or ACAA1 or EHHADH or ACOX1
   Evidence: PMID 2117919

281. Fatty Acid Beta Oxidation (C22->C20), Peroxisomal
   CoA + docosanoyl-CoA + H2O + NAD+ + O2 -> acetyl-CoA + eicosanoyl-CoA + H+ + H2O2 + NADH  (peroxisome)
   Genes: HSD17B4 or ACAA1 or EHHADH or ACOX1
   Evidence: PMID 11124748

282. Transport into the Mitochondria (Carnitine)
   hexacosanoylcarnitine [cytosol] <-> hexacosanoylcarnitine [mitochondria]
   Genes: SLC25A20

283. Heptadecanoate Transport into the Mitochondria, EC 1.1.1.88
   heptadecanoylcarnitine [cytosol] <-> heptadecanoylcarnitine [mitochondria]
   Genes: SLC25A20
   Evidence: PMID 14598172

284. Lecithin-Cholesterol Acyltransferase, EC 2.3.1.43
   cholesterol + PC-LD pool -> cholesterol-ester pool + 2-lysolecithin pool  (extracellular)
   Genes: LCAT
   Evidence: PMID 11435418, 11966470

285. Transport into the Mitochondria (Carnitine)
   tetracosanoylcarnitine [cytosol] <-> tetracosanoylcarnitine [mitochondria]
   Genes: SLC25A20

286. Transport into the Mitochondria (Carnitine), EC 4.4.1.5
   (6Z,9Z)-octadecadienoylcarnitine [cytosol] <-> (6Z,9Z)-octadecadienoylcarnitine [mitochondria]
   Genes: SLC25A20

287. Transport into the Mitochondria (Carnitine)
   linoleic-carnitine [cytosol] <-> linoleic-carnitine [mitochondria]
   Genes: SLC25A20

288. Transport into the Mitochondria (Carnitine)
   gamma-linolenoylcarnitine [cytosol] <-> gamma-linolenoylcarnitine [mitochondria]
   Genes: SLC25A20

289. Malonyl Coenzyme A-Acp Transacylase, Mitochondrial, EC 2.3.1.39
   malonyl-CoA + [ACP] <-> CoA + malonyl-[ACP]  (mitochondria)
   Genes: MCAT
   Evidence: PMID 12882974

290. Transport into the Mitochondria (Carnitine), EC 1.14.13.39
   (15Z)-tetracosenoylcarnitine [cytosol] <-> (15Z)-tetracosenoylcarnitine [mitochondria]
   Genes: SLC25A20

291. Transport into the Cytosol from Peroxisome (Carnitine)
   O-propanoylcarnitine [peroxisome] -> O-propanoylcarnitine [cytosol]
   Evidence: PMID 7654220

292. Transport into the Mitochondria from Cytosol (Carnitine)
   O-propanoylcarnitine [cytosol] <-> O-propanoylcarnitine [mitochondria]
   Genes: SLC25A20
   Evidence: PMID 7654220

293. Pentadecanoate Transport into the Mitochondria, EC 4.2.1.17
   pentadecanoylcarnitine [cytosol] <-> pentadecanoylcarnitine [mitochondria]
   Genes: SLC25A20
   Evidence: PMID 14598172

294. Transport into the Mitochondria (Carnitine), EC 2.4.99.7
   (6Z,9Z,12Z,15Z)-octadecatetraenoylcarnitine [cytosol] <-> (6Z,9Z,12Z,15Z)-octadecatetraenoylcarnitine [mitochondria]
   Genes: SLC25A20

295. Transport into the Mitochondria (Carnitine)
   (9Z,12Z,15Z,18Z,21Z)-tetracosapentaenoylcarnitine [cytosol] <-> (9Z,12Z,15Z,18Z,21Z)-tetracosapentaenoylcarnitine [mitochondria]
   Genes: SLC25A20

296. Transport into the Mitochondria (Carnitine), EC 3.6.1.15
   (6Z,9Z,12Z,15Z,18Z)-tetracosapentaenoylcarnitine [cytosol] <-> (6Z,9Z,12Z,15Z,18Z)-tetracosapentaenoylcarnitine [mitochondria]
   Genes: SLC25A20

297. Transport into the Mitochondria (Carnitine)
   (9Z,12Z,15Z,18Z)-tetracosatetraenoylcarnitine [cytosol] <-> (9Z,12Z,15Z,18Z)-tetracosatetraenoylcarnitine [mitochondria]
   Genes: SLC25A20

298. Transport into the Mitochondria (Carnitine), EC 1.11.1.7
   (5Z,8Z,11Z,14Z,17Z)-eicosapentaenoylcarnitine [cytosol] <-> (5Z,8Z,11Z,14Z,17Z)-eicosapentaenoylcarnitine [mitochondria]
   Genes: SLC25A20

299. Transport into the Mitochondria (Carnitine), EC 2.7.1.28
   tetradecenoylcarnitine(5) [cytosol] <-> tetradecenoylcarnitine(5) [mitochondria]
   Genes: SLC25A20

300. Long-Chain-Fatty-Acid---Coa Ligase, EC 6.2.1.3
   ATP + CoA + palmitolate -> AMP + PPi + (2E)-hexadecenoyl-CoA  (endoplasmic reticulum)
   Genes: ACSL6 or ACSL4 or ACSL3 or ACSBG2 or ACSL1 or ACSL5 or SLC27A2
   Evidence: PMID 8584017

301. Long-Chain-Fatty-Acid---Coa Ligase, EC 6.2.1.3
   ATP + CoA + 8 H+ + stearidonic acid -> AMP + PPi + stearoyl-CoA  (endoplasmic reticulum)
   Genes: ACSL6 or ACSL4 or ACSL3 or ACSBG2 or ACSL1 or ACSL5 or SLC27A2
   Evidence: PMID 8584017

302. Long-Chain-Fatty-Acid---Coa Ligase, EC 6.2.1.3
   ATP + CoA + linolenate -> AMP + gamma-linolenoyl-CoA + PPi  (endoplasmic reticulum)
   Genes: ACSL6 or ACSL4 or ACSL3 or ACSBG2 or ACSL1 or ACSL5 or SLC27A2
   Evidence: PMID 8584017

303. MAR03393, EC 3.3.2.9
   gamma-linolenoyl-CoA + H+ + malonyl-CoA -> CO2 + CoA + 3-oxo-dihomo-gamma-linolenoyl-CoA  (endoplasmic reticulum)
   Genes: ELOVL5 or ELOVL6 or ELOVL2 or ELOVL1
   Evidence: PMID 10970790

304. Long-Chain-Acyl Coenzyme A Dehydrogenase, EC 2.3.1.86
   3-oxooleoyl-CoA + CoA -> acetyl-CoA + palmitoleoyl-CoA  (mitochondria)
   Genes: ACAA1 or HADHB or ACAA2

305. 3-Hydroxyacyl Coenzyme A Dehydrogenase, EC 1.1.1.35
   NAD+ + (3S)-3-hydroxylinoleoyl-CoA <-> H+ + NADH + 3-oxolinoleoyl-CoA  (cytosol)
   Evidence: PMID 7846063

306. Long-Chain-Fatty-Acid- Coenzyme A Ligase, EC 6.2.1.3
   ATP + CoA + linoleate <-> AMP + linoleoyl-CoA + PPi  (mitochondria)
   Genes: ACSL6 or ACSL4 or ACSL3 or ACSL1 or ACSL5
   Evidence: PMID 10479480, 10675551, 11707336, 9784915

307. Beta Oxidation of Fatty Acid, EC 4.2.1.74
   5 CoA + 3 FAD + 5 H2O + linoleoyl-CoA + 5 NAD+ -> 5 acetyl-CoA + 3 FADH2 + 5 H+ + 5 NADH + octanoyl-CoA  (mitochondria)
   Genes: ACADM or ACADS

308. Fatty Acid Beta Oxidation (C18:2->C16:2), Mitochondrial
   CoA + FAD + H2O + linoleoyl-CoA + NAD+ -> acetyl-CoA + FADH2 + H+ + NADH + 7,10-Hexadecadienoyl Coenzyme A  (mitochondria)
   Genes: (HADHB and HADHA) or ACADVL
   Note: Harpers illustrated Biochemistry (2009) 28th edition page 242, ISBN:9781282335806

309. Fatty Acid Beta Oxidation (C16:2->C14:2), Mitochondrial
   CoA + FAD + H2O + NAD+ + 7,10-Hexadecadienoyl Coenzyme A -> acetyl-CoA + FADH2 + H+ + NADH + 5,8-Tetradecadienoyl Coenzyme A  (mitochondria)
   Genes: (HADHB and HADHA) or ACADVL
   Evidence: PMID 20195903, 20490924, 17143551

310. Fatty Acid Beta Oxidation (C18:2->C18:2Oh), Mitochondrial
   FAD + H2O + linoleoyl-CoA -> FADH2 + 3-Hydroxyoctadecadienoyl Coenzyme A  (mitochondria)
   Genes: ACADVL or HADHA
   Evidence: PMID 9510849

311. Transport of 3-Hydroxyoctadecadienoyl Coenzyme A from Mitochondria into Cytosol
   3-Hydroxyoctadecadienoyl Coenzyme A [mitochondria] <-> 3-Hydroxyoctadecadienoyl Coenzyme A [cytosol]
   Genes: DBI
   Evidence: PMID 20511713, 11859412, 16908521, 8001684

312. Long-Chain-Fatty-Acid- Coenzyme A Ligase, EC 6.2.1.3
   ATP + CoA + linoleate <-> AMP + linoleoyl-CoA + PPi  (peroxisome)
   Genes: ACSL6 or ACSL4 or ACSL3 or ACSL1 or ACSL5 or SLC27A2
   Evidence: PMID 10479480, 10675551, 11707336, 9784915

313. Palmitoyl Coenzyme A:L-Carnitine O-Palmitoyltransferase, EC 2.3.1.21
   L-carnitine + linoleoyl-CoA -> CoA + linoleic-carnitine  (peroxisome)
   Genes: CPT2 or CPT1A
   Evidence: PMID 1735445, 1988962, 2355017, 6361812, 7892212

314. MAR02804, EC 1.3.99.13
   FAD + linoleoyl-CoA <-> FADH2 + trans,cis,cis-2,9,12-octadecatrienoyl-CoA  (peroxisome)
   Genes: ACOX1 or ACOX3
   Evidence: PMID 10407780, 11356167, 8973539

315. MAR02808, EC 1.3.99.13
   cis,cis-palmito-7,10-dienoyl-CoA + FAD <-> FADH2 + trans,cis,cis-2,7,10-hexadecatrienoyl-CoA  (peroxisome)
   Genes: ACOX1 or ACOX3
   Evidence: PMID 10407780, 11356167, 8973539

316. MAR02810, EC 1.3.99.13
   cis,cis-myristo-5,8-dienoyl-CoA + FAD <-> FADH2 + trans-2-cis,cis-5,8-tetradecatrienoyl-CoA  (peroxisome)
   Genes: ACOX1 or ACOX3
   Evidence: PMID 10407780, 11356167, 8973539

317. 3-Hydroxyacyl Coenzyme A Dehydrogenase, EC 1.1.1.35
   NAD+ + (3S)-3-hydroxy-cis,cis-palmito-7,10-dienoyl-CoA <-> H+ + NADH + 3-oxo-cis,cis-7,10-hexadecadienoyl-CoA  (cytosol)
   Evidence: PMID 10407780, 7775433

318. 3-Hydroxyacyl Coenzyme A Dehydrogenase, EC 1.1.1.35
   NAD+ + 3(S)-hydroxy-(5Z,8Z)-tetradecadienoyl-CoA <-> H+ + NADH + 3-oxo-cis,cis-5,8-tetradecadienoyl-CoA  (cytosol)
   Evidence: PMID 11451959

319. 3-Hydroxyacyl Coenzyme A Dehydrogenase, EC 1.1.1.35
   NAD+ + (3S)-3-hydroxydodec-cis-6-enoyl-CoA <-> H+ + NADH + 3-oxolaur-6-cis-enoyl-CoA  (cytosol)
   Evidence: PMID 11451959

320. 3-Hydroxyacyl Coenzyme A Dehydrogenase, EC 1.1.1.35
   NAD+ + (S)-3-hydroxypalmitoleoyl-CoA <-> H+ + NADH + 3-oxopalmitoleoyl-CoA  (cytosol)
   Evidence: PMID 11427448, 7923814, 8319713, 9920399

321. 3-Hydroxyacyl Coenzyme A Dehydrogenase, EC 1.1.1.35
   NAD+ + cis-(3S)-hydroxytetradec-7-enoyl-CoA <-> H+ + NADH + 3-oxomyrist-7-enoyl-CoA  (cytosol)
   Evidence: PMID 11427448, 7923814, 8319713, 9920399

322. 3-Hydroxyacyl Coenzyme A Dehydrogenase, EC 1.1.1.35
   NAD+ + 3(S)-3-Hydroxydodecen-(5Z)-Oyl Coenzyme A <-> H+ + NADH + 3-Oxolaur-Cis-5-Enoyl Coenzyme A  (cytosol)
   Evidence: PMID 11427448

323. Long-Chain-Fatty-Acid- Coenzyme A Ligase, EC 6.2.1.3
   ATP + CoA + palmitolate -> AMP + palmitoleoyl-CoA + PPi  (mitochondria)
   Genes: ACSL6 or ACSL4 or ACSL3 or ACSL1 or ACSL5
   Evidence: PMID 10479480, 9784915

324. Long-Chain-Fatty-Acid- Coenzyme A Ligase, EC 6.2.1.3
   ATP + CoA + palmitolate -> AMP + palmitoleoyl-CoA + PPi  (peroxisome)
   Genes: ACSL6 or ACSL4 or ACSL3 or ACSL1 or ACSL5 or SLC27A2
   Evidence: PMID 10479480, 9784915

325. MAR03276, EC 1.3.99.3
   FAD + palmitoleoyl-CoA <-> FADH2 + trans,cis-hexadeca-2,9-dienoyl-CoA  (peroxisome)
   Genes: ACOX1 or ACOX3
   Evidence: PMID 1047780, 11135616, 8973539

326. MAR03289, EC 1.3.99.3
   (7Z)-tetradecenoyl-CoA + FAD <-> FADH2 + trans,cis-myristo-2,7-dienoyl-CoA  (peroxisome)
   Genes: ACOX1 or ACOX3
   Evidence: PMID 1047780, 11135616, 8973539

327. MAR03291, EC 1.3.99.3
   FADH2 + Trans,Cis-Dodeca-2,5-Dienoyl Coenzyme A <-> (5Z)-dodecenoyl-CoA + FAD  (mitochondria)
   Genes: ACADM or ACADL or ACADSB or ACOX1
   Evidence: PMID 1047780, 11135616, 8973539

328. MAR03295, EC 1.3.99.3
   FADH2 + Trans,Cis-Dodeca-2,5-Dienoyl Coenzyme A <-> (5Z)-dodecenoyl-CoA + FAD  (peroxisome)
   Genes: ACOX1 or ACOX3
   Evidence: PMID 1047780, 11135616, 8973539

329. Enoyl Coenzyme A Hydratase, EC 4.2.1.17
   H2O + Trans,Cis-Dodeca-2,5-Dienoyl Coenzyme A <-> 3(S)-3-Hydroxydodecen-(5Z)-Oyl Coenzyme A  (mitochondria)
   Genes: (HADHB and HADHA) or EHHADH or ECHS1
   Evidence: PMID 10407780, 7923814, 9568246, 9920399

330. 3-Hydroxyacyl Coenzyme A Dehydrogenase, EC 1.1.1.35
   NAD+ + 3(S)-3-Hydroxydodecen-(5Z)-Oyl Coenzyme A <-> H+ + NADH + 3-Oxolaur-Cis-5-Enoyl Coenzyme A  (mitochondria)
   Genes: (HADHB and HADHA) or HADH or HSD17B4 or HSD17B10 or EHHADH
   Evidence: PMID 11427448

331. Enoyl Coenzyme A Hydratase, EC 4.2.1.17
   H2O + Trans,Cis-Dodeca-2,5-Dienoyl Coenzyme A <-> 3(S)-3-Hydroxydodecen-(5Z)-Oyl Coenzyme A  (peroxisome)
   Genes: EHHADH
   Evidence: PMID 10407780, 7923814, 9568246, 9920399

332. 3-Hydroxyacyl Coenzyme A Dehydrogenase, EC 1.1.1.35
   NAD+ + 3(S)-3-Hydroxydodecen-(5Z)-Oyl Coenzyme A <-> H+ + NADH + 3-Oxolaur-Cis-5-Enoyl Coenzyme A  (peroxisome)
   Genes: HSD17B4 or EHHADH
   Evidence: PMID 11427448

333. Acyl Coenzyme A Oxidase, EC 1.3.3.6
   cis,cis-myristo-5,8-dienoyl-CoA + O2 -> H2O2 + trans-2-cis,cis-5,8-tetradecatrienoyl-CoA  (mitochondria)
   Genes: ACOX1
   Evidence: PMID 10407780, 7775433

334. Dodecenoyl Coenzyme A Isomerase, EC 5.3.3.8
   trans-2-cis,cis-5,8-tetradecatrienoyl-CoA <-> (3E,5Z,8Z)-Tetradecatrienoyl Coenzyme A  (mitochondria)
   Genes: EHHADH or ECI2 or ECI1
   Evidence: PMID 10407780, 7775433

335. MAR03376, EC 2.3.1.16
   (3E,5Z,8Z)-Tetradecatrienoyl Coenzyme A <-> Trans-2-Cis,Cis-4,8-Tetradecatrienoyl Coenzyme A  (mitochondria)
   Genes: ECH1
   Evidence: PMID 10407780, 7775433

336. 2,4-Dienoyl Coenzyme A Reductase (NADPH), EC 1.3.1.34
   H+ + NADPH + Trans-2-Cis,Cis-4,8-Tetradecatrienoyl Coenzyme A <-> NADP+ + Trans-3-Cis-8-Tetradecadienoyl Coenzyme A  (mitochondria)
   Genes: DECR1
   Evidence: PMID 10407780, 7775433

337. Dodecenoyl Coenzyme A Isomerase, EC 5.3.3.8
   Trans-2-Cis-8-Tetradecadienoyl Coenzyme A <-> Trans-3-Cis-8-Tetradecadienoyl Coenzyme A  (mitochondria)
   Genes: EHHADH or ECI2 or ECI1
   Evidence: PMID 10407780, 7775433

338. Enoyl Coenzyme A Hydratase, EC 4.2.1.17
   H2O + Trans-2-Cis-8-Tetradecadienoyl Coenzyme A <-> (3S)-3-Hydroxy-Cis-8-Tetradecenoyl Coenzyme A  (mitochondria)
   Genes: (HADHB and HADHA) or EHHADH or ECHS1
   Evidence: PMID 10407780, 7775433

339. 3-Hydroxyacyl Coenzyme A Dehydrogenase, EC 1.1.1.35
   NAD+ + (3S)-3-Hydroxy-Cis-8-Tetradecenoyl Coenzyme A <-> H+ + NADH + 3-Oxo-Cis-8-Tetradecenoyl Coenzyme A  (mitochondria)
   Genes: HADH or HSD17B4 or HSD17B10 or EHHADH
   Evidence: PMID 10407780, 7775433

340. Phytanate- Coenzyme A Ligase, EC 6.2.1.24
   ATP + CoA + phytanic acid <-> AMP + PPi + 3(S)-Phytanoyl Coenzyme A  (cytosol)
   Evidence: PMID 11356164

341. Phytanate- Coenzyme A Ligase, EC 6.2.1.24
   ATP + CoA + phytanic acid <-> AMP + PPi + 3(S)-Phytanoyl Coenzyme A  (peroxisome)
   Genes: SLC27A2
   Evidence: PMID 11356164

342. Phytanoyl Coenzyme A Dioxygenase, EC 1.14.11.18
   AKG + O2 + 3(S)-Phytanoyl Coenzyme A -> CO2 + succinate + 3(S)-2-Hydroxyphytanoyl Coenzyme A  (peroxisome)
   Genes: PHYH
   Evidence: PMID 8954107

343. MAR03385, EC 1.2.1.3
   3(S)-2-Hydroxyphytanoyl Coenzyme A <-> 2(S)-pristanal + formyl-CoA  (peroxisome)
   Genes: HACL1
   Evidence: PMID 10468558

344. Long-Chain-Aldehyde Dehydrogenase, EC 1.2.1.48
   2(S)-pristanal + H2O + NAD+ <-> 2 H+ + NADH + pristanic acid  (peroxisome)
   Evidence: PMID 11356164, 9662422

345. Long-Chain-Fatty-Acid- Coenzyme A Ligase, EC 6.2.1.3
   ATP + CoA + pristanic acid <-> (2S)-pristanoyl-CoA + AMP + PPi  (peroxisome)
   Genes: ACSL6 or ACSL4 or ACSL3 or ACSL1 or ACSL5 or SLC27A2
   Evidence: PMID 11060359, 11356164

346. Fatty Acid Activation (C15), Peroxisomal
   ATP + CoA + pristanic acid -> AMP + PPi + Pristanoyl Coenzyme A  (peroxisome)
   Genes: SLC27A2
   Evidence: PMID 11591435, 10198260

347. Peroxisomal Lumped Long Chain Fatty Acid Oxidation, EC 3.1.4.17
   3 CoA + 3 H2O + 3 NAD+ + 2 O2 + Pristanoyl Coenzyme A -> acetyl-CoA + 5 H+ + 2 H2O2 + 3 NADH + 2 propanoyl-CoA + 4,8-Dimethylnonanoyl Coenzyme A  (peroxisome)
   Genes: HSD17B4 or ACAA1 or EHHADH or ACOX3
   Evidence: PMID 11591435, 12814641, 15599942, 1679347, 7487879, 8188243

348. Carnitine Dimethyl Nonanoyl Transferase, Revsible, Peroxisomal, EC 2.3.1.7
   L-carnitine + 4,8-Dimethylnonanoyl Coenzyme A <-> CoA + 4,8-dimethylnonanoylcarnitine  (peroxisome)
   Genes: CROT or CRAT
   Evidence: PMID 15464416, 7829107

349. Peroxisomal Acyl Coenzyme A Thioesterase
   H2O + Pristanoyl Coenzyme A -> CoA + H+ + pristanic acid  (peroxisome)
   Genes: ACOT2
   Evidence: PMID 10944470

350. Fatty Acid Beta Oxidation (C15Br->C13Br), Peroxisomal
   CoA + H2O + NAD+ + O2 + Pristanoyl Coenzyme A -> 4,8,12-trimethyltridecanoyl-CoA + H+ + H2O2 + NADH + propanoyl-CoA  (peroxisome)
   Genes: HSD17B4 or ACAA1 or EHHADH or ACOX3
   Evidence: PMID 11591435

351. Fatty Acid Beta Oxidation (C13Br->C11Br), Peroxisomal
   4,8,12-trimethyltridecanoyl-CoA + CoA + H2O + NAD+ + O2 -> acetyl-CoA + H+ + H2O2 + NADH + 2,6,10-Trimethyl Undecanoyl Coenzyme A  (peroxisome)
   Genes: HSD17B4 or ACAA1 or EHHADH or ACOX3
   Evidence: PMID 11591435

352. Fatty Acid Beta Oxidation (C11Br->C9Br), Peroxisomal
   CoA + H2O + NAD+ + O2 + 2,6,10-Trimethyl Undecanoyl Coenzyme A -> H+ + H2O2 + NADH + propanoyl-CoA + 4,8-Dimethylnonanoyl Coenzyme A  (peroxisome)
   Genes: HSD17B4 or ACAA1 or EHHADH or ACOX3
   Evidence: PMID 11591435

353. MAR03394, EC 3.3.2.9
   H+ + NADPH + trans-2-cis,cis,cis-8,11,14-eicosatetraenoyl-CoA <-> dihomo-gamma-linolenoyl-CoA + NADP+  (endoplasmic reticulum)
   Genes: ELOVL1
   Evidence: PMID 10970790

Subsystem: Fatty acid oxidation